Glutathione metabolism in Bacillus cereus BAG2O 2
Subsystem of AGORA2 Bacillus cereus BAG2O 2, a genome-scale metabolic model of Bacillus cereus BAG2O 2, version 2.01. It holds 8 reactions and 13 genes.

- L-cysteinylglycine + Water → L-cysteine + Glycine in the cytosol. Alanyl Aminopeptidase (Cys-Gly) (EC 3.4.11.1, 3.4.11.2, 3.4.11.23, 3.4.13.-, 3.4.13.18), encoded by (ICQ_RS07015 or ICQ_RS25510 or ICQ_RS00280 or WP_000628448.1) or ICQ_RS23375 or (ICQ_RS19860 or ICQ_RS18165) or ICQ_RS11355.
- ATP + L-cysteine + L-glutamate → ADP + gamma-L-Glutamyl-L-cysteine + proton + hydrogenphosphate in the cytosol. Gamma-Glutamylcysteine Synthetase (EC 6.3.2.2), no gene assigned.
- ATP + gamma-L-Glutamyl-L-cysteine + Glycine → ADP + Reduced glutathione + proton + hydrogenphosphate in the cytosol. Glutathione Synthetase (EC 6.3.2.3), no gene assigned.
- 15(S)-HPETE(1-) + 2 Reduced glutathione ⇌ Oxidized glutathione + Water + (15S)-15-Hydroxy-5,8,11-cis-13-trans-eicosatetraenoate in the cytosol. Glutathione: 15-HPETE oxidoreductase, encoded by WP_000219426.1.
- 2 Reduced glutathione + Hydrogen peroxide → Oxidized glutathione + 2 Water in the cytosol. Glutathione Peroxidase (EC 1.11.1.9), encoded by WP_000219426.1 or WP_000219426.1.
- 5-oxoprolinate + ATP + 2 Water → ADP + L-glutamate + proton + hydrogenphosphate in the cytosol. 5-Oxoproline Amidohydrolase (ATP-Hydrolysing) (Ir) (EC 3.5.2.9), encoded by WP_001209829.1 or ICQ_RS25565.
- L-cysteinylglycine + L-glutamate → Reduced glutathione + Water in the cytosol. Gamma-glutamyltransferase (EC 2.3.2.2), no gene assigned.
- N1,N8-Bis(glutathionyl)spermidine + Hydroperoxide ⇌ Water + ROH + Trypanothione disulfide in the cytosol. trypanothione:hydroperoxide oxidoreductase, encoded by WP_000633719.1 or WP_000924420.1.

Genes: ICQ_RS07015, ICQ_RS25510, ICQ_RS00280, WP_000628448.1, ICQ_RS23375, ICQ_RS19860, ICQ_RS18165, ICQ_RS11355, WP_000219426.1, WP_001209829.1, ICQ_RS25565, WP_000633719.1, WP_000924420.1